KBase model GCF_000196395.1: Reactions with no subsystem (part 2 of 2)
Organism: Aeromonas salmonicida subsp. salmonicida A449
234 reactions and 193 genes.

114. 8-methyl-3-oxo-decanoyl-ACP:NADP+ oxidoreductase, EC 1.1.1.0
   NADPH + H+ + 8-methyl-3-oxo-decanoyl-ACP <=> NADP + 8-methyl-3-hydroxy-decanoyl-ACP  (cytosol)
   Genes: ASA_RS00900 and ASA_RS10160 and ASA_RS10280

115. 8-methyl-3-hydroxy-decanoyl-ACP hydro-lyase, EC 4.2.1.0
   8-methyl-3-hydroxy-decanoyl-ACP => H2O + 8-methyl-trans-dec-2-enoyl-ACP  (cytosol)

116. 8-methyl-trans-dec-2-enoyl-ACP:NADP+ oxidoreductase (A-specific), EC 1.3.1.0
   NADPH + H+ + 8-methyl-trans-dec-2-enoyl-ACP => NADP + 8-methyl-decanoyl-ACP  (cytosol)
   Genes: ASA_RS02265

117. 8-methyl-decanoyl-ACP:malonyl-[acyl-carrier-protein] C-acyltransferase (decarboxylating), EC 2.3.1.0
   Malonyl-acyl-carrierprotein- + 8-methyl-decanoyl-ACP => CO2 + ACP + 10-methyl-3-oxo-dodecanoyl-ACP  (cytosol)
   Genes: ASA_RS10290 and ASA_RS16215 and ASA_RS10270

118. 10-methyl-3-oxo-dodecanoyl-ACP:NADP+ oxidoreductase, EC 1.1.1.0
   NADPH + H+ + 10-methyl-3-oxo-dodecanoyl-ACP <=> NADP + 10-methyl-3-hydroxy-dodecanoyl-ACP  (cytosol)
   Genes: ASA_RS00900 and ASA_RS10160 and ASA_RS10280

119. 10-methyl-3-hydroxy-dodecanoyl-ACP hydro-lyase, EC 4.2.1.0
   10-methyl-3-hydroxy-dodecanoyl-ACP => H2O + 10-methyl-trans-dodec-2-enoyl-ACP  (cytosol)

120. 10-methyl-trans-dodec-2-enoyl-ACP:NADP+ oxidoreductase (A-specific), EC 1.3.1.0
   NADPH + H+ + 10-methyl-trans-dodec-2-enoyl-ACP => NADP + 10-methyl-dodecanoyl-ACP  (cytosol)
   Genes: ASA_RS02265

121. 10-methyl-dodecanoyl-ACP:malonyl-[acyl-carrier-protein] C-acyltransferase (decarboxylating), EC 2.3.1.0
   Malonyl-acyl-carrierprotein- + 10-methyl-dodecanoyl-ACP => CO2 + ACP + 12-methyl-3-oxo-tetra-decanoyl-ACP  (cytosol)
   Genes: ASA_RS10290 and ASA_RS16215 and ASA_RS10270

122. 12-methyl-3-oxo-tetra-decanoyl-ACP:NADP+ oxidoreductase, EC 1.1.1.0
   NADPH + H+ + 12-methyl-3-oxo-tetra-decanoyl-ACP <=> NADP + 12-methyl-3-hydroxy-tetra-decanoyl-ACP  (cytosol)
   Genes: ASA_RS10280 and ASA_RS00900 and ASA_RS10160

123. 12-methyl-3-hydroxy-tetra-decanoyl-ACP hydro-lyase, EC 4.2.1.0
   12-methyl-3-hydroxy-tetra-decanoyl-ACP => H2O + 12-methyl-trans-tetra-dec-2-enoyl-ACP  (cytosol)

124. 12-methyl-trans-tetra-dec-2-enoyl-ACP:NADP+ oxidoreductase (A-specific), EC 1.3.1.0
   NADPH + H+ + 12-methyl-trans-tetra-dec-2-enoyl-ACP => NADP + 12-methyl-tetra-decanoyl-ACP  (cytosol)
   Genes: ASA_RS02265

125. 12-methyl-tetra-decanoyl-ACP:malonyl-[acyl-carrier-protein] C-acyltransferase (decarboxylating), EC 2.3.1.0
   Malonyl-acyl-carrierprotein- + 12-methyl-tetra-decanoyl-ACP => CO2 + ACP + 14-methyl-3-oxo-hexa-decanoyl-ACP  (cytosol)
   Genes: ASA_RS10290 and ASA_RS16215 and ASA_RS10270

126. 14-methyl-3-oxo-hexa-decanoyl-ACP:NADP+ oxidoreductase, EC 1.1.1.0
   NADPH + H+ + 14-methyl-3-oxo-hexa-decanoyl-ACP <=> NADP + 14-methyl-3-hydroxy-hexa-decanoyl-ACP  (cytosol)
   Genes: ASA_RS10280 and ASA_RS00900 and ASA_RS10160

127. 14-methyl-3-hydroxy-hexa-decanoyl-ACP hydro-lyase, EC 4.2.1.0
   14-methyl-3-hydroxy-hexa-decanoyl-ACP => H2O + 14-methyl-trans-hexa-dec-2-enoyl-ACP  (cytosol)

128. 14-methyl-trans-hexa-dec-2-enoyl-ACP:NADP+ oxidoreductase (A-specific), EC 1.3.1.0
   NADPH + H+ + 14-methyl-trans-hexa-dec-2-enoyl-ACP => NADP + 14-methyl-hexa-decanoyl-ACP  (cytosol)
   Genes: ASA_RS02265

129. anteisoheptadecanoyl-lipoteichoic acid synthesis (n=24), linked, N-acetylglucosamine substituted, EC 2.7.8.-
   24 UDP-N-acetylglucosamine + Anteisoheptadecanoyllipoteichoic acid (n=24), linked, unsubstituted <=> 24 UDP + Anteisoheptadecanoyllipoteichoic acid (n=24), linked, N-acetyl-D-glucosamine  (cytosol)
   Genes: ASA_RS07305

130. citrate hydroxymutase, EC 4.2.1.3
   Citrate <=> Isocitrate  (cytosol)
   Genes: ASA_RS02255

131. DNA replication
   => DNA replication  (cytosol)
   Genes: ASA_RS00155 and ASA_RS07160 and ASA_RS06200 and ASA_RS15475 and ASA_RS00785 and ASA_RS02775 and ASA_RS00140 and ASA_RS17200 and ASA_RS09765 and ASA_RS07165 and ASA_RS10250 and ASA_RS02770 and ASA_RS00145 and ASA_RS05405 and ASA_RS20660 and ASA_RS18205 and ASA_RS22085 and ASA_RS10440 and ASA_RS06190 and ASA_RS20655 and ASA_RS19795 and ASA_RS05400 and ASA_RS15645

132. rxn12008, EC 2.5.1.-
   Isopentenyldiphosphate + all-trans-Heptaprenyl diphosphate => PPi + H+ + Farnesylfarnesylgeraniol  (cytosol)
   Genes: ASA_RS16715

133. aminopeptidase, EC 3.4.13.18
   H2O + gly-asp-L <=> Glycine + L-Aspartate  (cytosol)
   Genes: ASA_RS15725 or ASA_RS18965 or ASA_RS09965 or ASA_RS04540 or (ASA_RS13000 and ASA_RS13005)

134. Gly-Phe aminopeptidase, EC 3.4.11.2
   H2O + Gly-Phe <=> Glycine + L-Phenylalanine  (cytosol)
   Genes: ASA_RS15725 or ASA_RS18965 or ASA_RS09965 or ASA_RS04540 or (ASA_RS13000 and ASA_RS13005)

135. aminopeptidase, EC 3.4.13.18
   H2O + L-alanylglycine <=> Glycine + L-Alanine  (cytosol)
   Genes: ASA_RS15725 or ASA_RS18965 or ASA_RS09965 or ASA_RS04540 or (ASA_RS13000 and ASA_RS13005)

136. Gly-Try aminopeptidase, EC 3.4.11.2
   H2O + Gly-Tyr <=> Glycine + L-Tyrosine  (cytosol)
   Genes: ASA_RS15725 or ASA_RS18965 or ASA_RS09965 or ASA_RS04540 or (ASA_RS13000 and ASA_RS13005)

137. aminopeptidase, EC 3.4.13.18
   H2O + Gly-Gln <=> Glycine + L-Glutamine  (cytosol)
   Genes: ASA_RS15725 or ASA_RS18965 or ASA_RS09965 or ASA_RS04540 or (ASA_RS13000 and ASA_RS13005)

138. Gly-Cys aminopeptidase, EC 3.4.11.2
   H2O + Gly-Cys <=> Glycine + L-Cysteine  (cytosol)
   Genes: ASA_RS15725 or ASA_RS18965 or ASA_RS09965 or ASA_RS04540 or (ASA_RS13000 and ASA_RS13005)

139. methionyl aminopeptidase
   H2O + gly-glu-L <=> L-Glutamate + Glycine  (cytosol)
   Genes: ASA_RS15725 or ASA_RS18965 or ASA_RS09965 or ASA_RS04540 or (ASA_RS13000 and ASA_RS13005)

140. 10-Formyltetrahydrofolate:L-glutamate ligase (ADP-forming), EC 6.3.2.12, 6.3.2.17
   ATP + L-Glutamate + 10-Formyltetrahydrofolate => ADP + Phosphate + H+ + 10-Formyl-THF-L-glutamate  (cytosol)
   Genes: ASA_RS12650

141. methionyl aminopeptidase
   H2O + ala-L-glu-L <=> L-Glutamate + L-Alanine  (cytosol)
   Genes: ASA_RS15725 or ASA_RS18965 or ASA_RS09965 or ASA_RS04540 or (ASA_RS13000 and ASA_RS13005)

142. 4-Hydroxy-L-glutamate:2-oxoglutarate aminotransferase, EC 2.6.1.23
   2-Oxoglutarate + 4-Hydroxy-L-glutamate <=> L-Glutamate + 4-Hydroxy-2-oxoglutarate  (cytosol)
   Genes: ASA_RS07780

143. gamma-glutamyltranspeptidase family protein, EC 2.3.2.2
   L-Glutamate + H+ + L-3-Cyanoalanine => H2O + CO2 + gamma-Glutamyl-3-aminopropiononitrile  (cytosol)
   Genes: ASA_RS15280

144. methionyl aminopeptidase
   H2O + ala-L-Thr-L <=> L-Alanine + L-Threonine  (cytosol)
   Genes: ASA_RS15725 or ASA_RS18965 or ASA_RS09965 or ASA_RS04540 or (ASA_RS13000 and ASA_RS13005)

145. aminopeptidase, EC 3.4.13.18
   H2O + Ala-Gln <=> L-Alanine + L-Glutamine  (cytosol)
   Genes: ASA_RS15725 or ASA_RS18965 or ASA_RS09965 or ASA_RS04540 or (ASA_RS13000 and ASA_RS13005)

146. aminopeptidase, EC 3.4.13.18
   H2O + ala-L-asp-L <=> L-Alanine + L-Aspartate  (cytosol)
   Genes: ASA_RS15725 or ASA_RS18965 or ASA_RS09965 or ASA_RS04540 or (ASA_RS13000 and ASA_RS13005)

147. aminopeptidase, EC 3.4.13.18
   H2O + Ala-His <=> L-Alanine + L-Histidine  (cytosol)
   Genes: ASA_RS15725 or ASA_RS18965 or ASA_RS09965 or ASA_RS04540 or (ASA_RS13000 and ASA_RS13005)

148. methionyl aminopeptidase
   H2O + H+ + met-L-ala-L <=> L-Alanine + L-Methionine  (cytosol)
   Genes: ASA_RS15725 or ASA_RS18965 or ASA_RS09965 or ASA_RS04540 or (ASA_RS13000 and ASA_RS13005)

149. aminopeptidase, EC 3.4.13.18
   H2O + Gly-Met <=> Glycine + L-Methionine  (cytosol)
   Genes: ASA_RS15725 or ASA_RS18965 or ASA_RS09965 or ASA_RS04540 or (ASA_RS13000 and ASA_RS13005)

150. Gly-Leu aminopeptidase, EC 3.4.11.2
   H2O + Gly-Leu <=> Glycine + L-Leucine  (cytosol)
   Genes: ASA_RS15725 or ASA_RS18965 or ASA_RS09965 or ASA_RS04540 or (ASA_RS13000 and ASA_RS13005)

151. methionyl aminopeptidase
   H2O + gly-asn-L <=> Glycine + L-Asparagine  (cytosol)
   Genes: ASA_RS15725 or ASA_RS18965 or ASA_RS09965 or ASA_RS04540 or (ASA_RS13000 and ASA_RS13005)

152. L-phenylalanine,tetrahydrobiopterin:oxygen oxidoreductase(4-hydroxylating), EC 1.14.16.1
   O2 + L-Phenylalanine + Tetrahydrobiopterin => L-Tyrosine + 4a-Hydroxytetrahydrobiopterin  (cytosol)
   Genes: ASA_RS12110

153. 4a-hydroxytetrahydrobiopterin hydro-lyase, EC 4.2.1.96
   4a-Hydroxytetrahydrobiopterin <=> H2O + Dihydrobiopterin  (cytosol)
   Genes: ASA_RS12105

154. isopentadecanoyl-lipoteichoic acid synthesis (n=24), linked, glucose substituted, EC 2.4.1.52
   24 UDP-glucose + Isopentadecanoyllipoteichoic acid (n=24), linked, unsubstituted <=> 24 UDP + Isopentadecanoyllipoteichoic acid (n=24), linked, glucose substituted  (cytosol)
   Genes: ASA_RS07335

155. 14-methyl-trans-pentadec-2-enoyl-ACP:NADP+ oxidoreductase (A-specific), EC 1.3.1.0
   NADPH + H+ + 14-methyl-trans-pentadec-2-enoyl-ACP => NADP + 14-methyl-pentadecanoyl-ACP  (cytosol)
   Genes: ASA_RS02265

156. 10-methyl-trans-undec-2-enoyl-ACP:NADP+ oxidoreductase (A-specific), EC 1.3.1.0
   NADPH + H+ + 10-methyl-trans-undec-2-enoyl-ACP => NADP + 10-methyl-undecanoyl-ACP  (cytosol)
   Genes: ASA_RS02265

157. 10-methyl-undecanoyl-ACP:malonyl-[acyl-carrier-protein] C-acyltransferase (decarboxylating), EC 2.3.1.0
   Malonyl-acyl-carrierprotein- + 10-methyl-undecanoyl-ACP => CO2 + ACP + 12-methyl-3-oxo-tridecanoyl-ACP  (cytosol)
   Genes: ASA_RS10290 and ASA_RS16215 and ASA_RS10270

158. 12-methyl-3-oxo-tridecanoyl-ACP:NADP+ oxidoreductase, EC 1.1.1.0
   NADPH + H+ + 12-methyl-3-oxo-tridecanoyl-ACP <=> NADP + 12-methyl-3-hydroxy-tridecanoyl-ACP  (cytosol)
   Genes: ASA_RS00900 and ASA_RS10160 and ASA_RS10280

159. 2-Acetolactate carboxy-lyase, EC 4.1.1.5
   H+ + ALCTT => CO2 + ACTN  (cytosol)
   Genes: ASA_RS15970

160. NAD kinase (dTTP), EC 2.7.1.23
   NAD + TTP <=> NADP + H+ + dTDP  (cytosol)
   Genes: ASA_RS14940

161. palmitoyl-lipoteichoic acid synthesis (n=24), linked, N-acetylglucosamine substituted, EC 2.7.8.-
   24 UDP-N-acetylglucosamine + Palmitoyllipoteichoic acid (n=24), linked, unsubstituted <=> 24 UDP + Palmitoyllipoteichoic acid (n=24), linked, N-acetyl-D-glucosamine  (cytosol)
   Genes: ASA_RS07305

162. methionyl aminopeptidase
   H2O + gly-pro-L => Glycine + L-Proline  (cytosol)
   Genes: ASA_RS15725 or ASA_RS18965 or ASA_RS09965 or ASA_RS04540 or (ASA_RS13000 and ASA_RS13005)

163. (S)-2-methylbutanoyl-CoA:oxygen 2,3-oxidoreductase, EC 1.3.99.2
   O2 + 2 2-Methylbutyryl-CoA => 2 H2O + 2 Tiglyl-CoA  (cytosol)
   Genes: ASA_RS06700 and ASA_RS13885

164. FACOAL150(anteiso), EC 6.2.1.3
   ATP + CoA + fa4 => PPi + AMP + fa4coa  (cytosol)
   Genes: ASA_RS12065 and ASA_RS00905 and ASA_RS10475 and ASA_RS16690 and ASA_RS05550 and ASA_RS03700

165. 8-methyl-trans-non-2-enoyl-ACP:NADP+ oxidoreductase (A-specific), EC 1.3.1.0
   NADPH + H+ + 8-methyl-trans-non-2-enoyl-ACP => NADP + 8-methyl-nonanoyl-ACP  (cytosol)
   Genes: ASA_RS02265

166. 8-methyl-nonanoyl-ACP:malonyl-[acyl-carrier-protein] C-acyltransferase (decarboxylating), EC 2.3.1.0
   Malonyl-acyl-carrierprotein- + 8-methyl-nonanoyl-ACP => CO2 + ACP + 10-methyl-3-oxo-undecanoyl-ACP  (cytosol)
   Genes: ASA_RS10290 and ASA_RS16215 and ASA_RS10270

167. 10-methyl-3-oxo-undecanoyl-ACP:NADP+ oxidoreductase, EC 1.1.1.0
   NADPH + H+ + 10-methyl-3-oxo-undecanoyl-ACP <=> NADP + 10-methyl-3-hydroxy-undecanoyl-ACP  (cytosol)
   Genes: ASA_RS10280 and ASA_RS00900 and ASA_RS10160

168. pyruvate ferredoxin oxidoreductase, EC 1.2.7.1
   CO2 + Acetyl-CoA + H+ + Reducedferredoxin <=> CoA + Pyruvate + Oxidizedferredoxin  (cytosol)
   Genes: ASA_RS05775

169. 2-Acetolactate pyruvate-lyase (carboxylating), EC 2.2.1.6
   TPP + ALCTT <=> Pyruvate + 2-Hydroxyethyl-ThPP  (cytosol)
   Genes: ASA_RS16915 and ASA_RS00745 and ASA_RS16920 and ASA_RS00740

170. (S)-2-Aceto-2-hydroxybutanoate pyruvate-lyase (carboxylating), EC 2.2.1.6
   2-Oxobutyrate + 2-Hydroxyethyl-ThPP <=> TPP + 2-Aceto-2-hydroxybutanoate  (cytosol)
   Genes: ASA_RS16915 and ASA_RS00745 and ASA_RS16920 and ASA_RS00740

171. 6-methyl-trans-hept-2-enoyl-ACP:NADP+ oxidoreductase (A-specific), EC 1.3.1.0
   NADPH + H+ + 6-methyl-trans-hept-2-enoyl-ACP => NADP + 6-methyl-heptanoyl-ACP  (cytosol)
   Genes: ASA_RS02265

172. 6-methyl-heptanoyl-ACP:malonyl-[acyl-carrier-protein] C-acyltransferase (decarboxylating), EC 2.3.1.0
   Malonyl-acyl-carrierprotein- + 6-methyl-heptanoyl-ACP => CO2 + ACP + 8-methyl-3-oxo-nonanoyl-ACP  (cytosol)
   Genes: ASA_RS10290 and ASA_RS16215 and ASA_RS10270

173. 8-methyl-3-oxo-nonanoyl-ACP:NADP+ oxidoreductase, EC 1.1.1.0
   NADPH + H+ + 8-methyl-3-oxo-nonanoyl-ACP <=> NADP + 8-methyl-3-hydroxy-nonanoyl-ACP  (cytosol)
   Genes: ASA_RS00900 and ASA_RS10160 and ASA_RS10280

174. anteisopentadecanoyl-lipoteichoic acid synthesis (n=24), linked, N-acetylglucosamine substituted, EC 2.7.8.-
   24 UDP-N-acetylglucosamine + Anteisopentadecanoyllipoteichoic acid (n=24), linked, unsubstituted <=> 24 UDP + Anteisopentadecanoyllipoteichoic acid (n=24), linked, N-acetyl-D-glucosamine  (cytosol)
   Genes: ASA_RS07305

175. NCAIR synthetase and NCAIR mutase
   ATP + H2CO3 + AIR => ADP + Phosphate + H+ + 5'-Phosphoribosyl-4-carboxy-5-aminoimidazole  (cytosol)
   Genes: ASA_RS20470 and ASA_RS00505 and ASA_RS00500

176. 4-amino-5-hydroxymethyl-2-methylpyrimidine synthetase
   H2O + AIR <=> 0.5 O2 + Phosphate + H+ + Glycolaldehyde + Toxopyrimidine  (cytosol)
   Genes: ASA_RS19365

177. Acetyl-CoA:carbon-dioxide ligase (ADP-forming), EC 6.4.1.2
   Acetyl-CoA + Carboxybiotin-carboxyl-carrier protein => Malonyl-CoA + Holo-[carboxylase]  (cytosol)
   Genes: ASA_RS15640 and ASA_RS12655

178. guanylate kinase (GMP:dATP)
   H+ + dATP + GMP <=> GDP + dADP  (cytosol)
   Genes: ASA_RS00315 and ASA_RS00320

179. RNA transcription
   => RNA transcription  (cytosol)
   Genes: ASA_RS01525 and ASA_RS17195 and ASA_RS05140 and ASA_RS20115 and ASA_RS02695 and ASA_RS17320 and ASA_RS01530 and ASA_RS03445 and ASA_RS11820 and ASA_RS21690

180. anteisoheptadecanoyl-lipoteichoic acid synthesis (n=24), linked, glucose substituted, EC 2.4.1.52
   24 UDP-glucose + Anteisoheptadecanoyllipoteichoic acid (n=24), linked, unsubstituted <=> 24 UDP + Anteisoheptadecanoyllipoteichoic acid (n=24), linked, glucose substituted  (cytosol)
   Genes: ASA_RS07335

181. Ferrocytochrome-c:oxygen oxidoreductase, EC 1.7.2.1, 1.9.3.1
   O2 + 4 H+ + 4 Cytochrome c2+ <=> 2 H2O + 4 Cytochrome c3+  (cytosol)
   Genes: ASA_RS09925 or ASA_RS09930 or ASA_RS09935 or ASA_RS09940

182. aldehyde dehydrogenase (aminoacetaldehyde, NAD)
   H2O + NAD + Aminoacetaldehyde => NADH + Glycine + 2 H+  (cytosol)
   Genes: ASA_RS20570 and ASA_RS14255

183. aminopeptidase, EC 3.4.13.18
   H2O + Ala-Leu => L-Alanine + L-Leucine  (cytosol)
   Genes: ASA_RS15725 or ASA_RS18965 or ASA_RS09965 or ASA_RS04540 or (ASA_RS13000 and ASA_RS13005)

184. myristoyl-lipoteichoic acid synthesis (n=24), linked, glucose substituted, EC 2.4.1.52
   24 UDP-glucose + Myristoyllipoteichoic acid (n=24), linked, unsubstituted <=> 24 UDP + Myristoyllipoteichoic acid (n=24), linked, glucose substituted  (cytosol)
   Genes: ASA_RS07335

185. FACOAL170(anteiso), EC 6.2.1.3
   ATP + CoA + fa12 => PPi + AMP + fa12coa  (cytosol)
   Genes: ASA_RS12065 and ASA_RS00905 and ASA_RS10475 and ASA_RS16690 and ASA_RS05550 and ASA_RS03700

186. 2-octaprenyl-6-methoxyphenol hydroxylase
   O2 + 2-Octaprenyl-6-methoxyphenol => H2O + 2-Octaprenyl-6-methoxy-1,4-benzoquinone  (cytosol)
   Genes: ASA_RS13150

187. Protein biosynthesis
   => Protein biosynthesis  (cytosol)
   Genes: ASA_RS18785 and ASA_RS09790 and ASA_RS09780 and ASA_RS11865 and ASA_RS20110 and ASA_RS20120 and ASA_RS09800 and ASA_RS00790 and ASA_RS01785 and ASA_RS06135 and ASA_RS20165 and ASA_RS09795 and ASA_RS10355 and ASA_RS18955 and ASA_RS20155 and ASA_RS20195 and ASA_RS21080 and ASA_RS15575 and ASA_RS00360 and ASA_RS03645 and ASA_RS01510 and ASA_RS20240 and ASA_RS20140 and ASA_RS01780 and ASA_RS21085 and ASA_RS03450 and ASA_RS20170 and ASA_RS20230 and ASA_RS09805 and ASA_RS20185 and ASA_RS05160 and ASA_RS01135 and ASA_RS20180 and ASA_RS15720 and ASA_RS20160 and ASA_RS20210 and ASA_RS03520 and ASA_RS14190 and ASA_RS20235 and ASA_RS05730 and ASA_RS12970 and ASA_RS21695 and ASA_RS20200 and ASA_RS20130 and ASA_RS14375 and ASA_RS03505 and ASA_RS08105 and ASA_RS03650 and ASA_RS20145 and ASA_RS01515 and ASA_RS11860 and ASA_RS10300 and ASA_RS20500 and ASA_RS01565 and ASA_RS18905 and ASA_RS20175 and ASA_RS03640 and ASA_RS12185 and ASA_RS20920 and ASA_RS01520 and ASA_RS20225 and ASA_RS20150 and ASA_RS20220 and ASA_RS20205 and ASA_RS04790 and ASA_RS20190 and ASA_RS04445 and ASA_RS16705 and ASA_RS03435 and ASA_RS05415 and ASA_RS20125

188. Octodecanoyl-ACP:NADP+ oxidoreductase (A-specific), EC 1.3.1.0
   NADPH + H+ + trans-Octodec-2-enoyl-ACP => NADP + Octodecanoyl-ACP  (cytosol)
   Genes: ASA_RS02265

189. 4-methyl-trans-pent-2-enoyl-ACP:NADP+ oxidoreductase (A-specific), EC 1.3.1.0
   NADPH + H+ + 4-methyl-trans-pent-2-enoyl-ACP => NADP + 4-methyl-pentanoyl-ACP  (cytosol)
   Genes: ASA_RS02265

190. 4-methyl-pentanoyl-ACP:malonyl-[acyl-carrier-protein] C-acyltransferase (decarboxylating), EC 2.3.1.0
   Malonyl-acyl-carrierprotein- + 4-methyl-pentanoyl-ACP => CO2 + ACP + 6-methyl-3-oxo-heptanoyl-ACP  (cytosol)
   Genes: ASA_RS10290 and ASA_RS16215 and ASA_RS10270

191. 6-methyl-3-oxo-heptanoyl-ACP:NADP+ oxidoreductase, EC 1.1.1.0
   NADPH + H+ + 6-methyl-3-oxo-heptanoyl-ACP <=> NADP + 6-methyl-3-hydroxy-heptanoyl-ACP  (cytosol)
   Genes: ASA_RS10280 and ASA_RS00900 and ASA_RS10160

192. 12-methyl-trans-tridec-2-enoyl-ACP:NADP+ oxidoreductase (A-specific), EC 1.3.1.0
   NADPH + H+ + 12-methyl-trans-tridec-2-enoyl-ACP => NADP + 12-methyl-tridecanoyl-ACP  (cytosol)
   Genes: ASA_RS02265

193. 12-methyl-tridecanoyl-ACP:malonyl-[acyl-carrier-protein] C-acyltransferase (decarboxylating), EC 2.3.1.0
   Malonyl-acyl-carrierprotein- + 12-methyl-tridecanoyl-ACP => CO2 + ACP + 14-methyl-3-oxo-pentadecanoyl-ACP  (cytosol)
   Genes: ASA_RS10290 and ASA_RS16215 and ASA_RS10270

194. 14-methyl-3-oxo-pentadecanoyl-ACP:NADP+ oxidoreductase, EC 1.1.1.0
   NADPH + H+ + 14-methyl-3-oxo-pentadecanoyl-ACP <=> NADP + 14-methyl-3-hydroxy-pentadecanoyl-ACP  (cytosol)
   Genes: ASA_RS10280 and ASA_RS00900 and ASA_RS10160

195. Adenosine 3',5'-bisphosphate 3'-phosphohydrolase, EC 3.1.3.7
   H2O + Adenosine 3-5-bisphosphate => Phosphate + AMP  (cytosol)
   Genes: ASA_RS18800 and ASA_RS04210

196. Poly(glycerol-phosphate) alpha-glucosyltransferase, EC 2.4.1.52
   45 UDP-glucose + Prenol-45n teichoic acid <=> 45 UDP + Prenol-45n teichoic acid-glucose substituted  (cytosol)
   Genes: ASA_RS07335

197. acyl-CoA dehydrogenase (decanoyl-CoA)
   NADH + H+ + (2E)-Decenoyl-CoA => NAD + Decanoyl-CoA  (cytosol)
   Genes: ASA_RS06700 and ASA_RS13885

198. anteisopentadecanoyl-lipoteichoic acid synthesis (n=24), linked, glucose substituted, EC 2.4.1.52
   24 UDP-glucose + Anteisopentadecanoyllipoteichoic acid (n=24), linked, unsubstituted <=> 24 UDP + Anteisopentadecanoyllipoteichoic acid (n=24), linked, glucose substituted  (cytosol)
   Genes: ASA_RS07335

199. ATP:D-fructose 6-phosphotransferase, EC 2.7.1.1, 2.7.1.4
   ATP + D-Fructose <=> ADP + H+ + D-fructose-6-phosphate  (cytosol)
   Genes: ASA_RS14915

200. D-mannose-6-phosphate aldose-ketose-isomerase, EC 5.3.1.8
   D-mannose-6-phosphate <=> D-fructose-6-phosphate  (cytosol)
   Genes: ASA_RS14680

201. D-glucose-6-phosphate aldose-ketose-isomerase, EC 5.3.1.9
   D-glucose-6-phosphate <=> D-fructose-6-phosphate  (cytosol)
   Genes: ASA_RS20955

202. 2-Acetolactate methylmutase, EC 5.4.99.3
   ALCTT <=> 2-Oxo-3-hydroxyisovalerate  (cytosol)
   Genes: ASA_RS20960

203. 3-Oxooctodecanoyl-ACP:malonyl-[acyl-carrier-protein] C-acyltransferase (decarboxylating), EC 2.3.1.0
   hexadecanoyl-acp + Malonyl-acyl-carrierprotein- => CO2 + ACP + 3-Oxooctodecanoyl-ACP  (cytosol)
   Genes: ASA_RS10290 and ASA_RS16215 and ASA_RS10270

204. 3-Hydroxyoctodecanoyl-ACP:NADP+ oxidoreductase, EC 1.1.1.0
   NADPH + H+ + 3-Oxooctodecanoyl-ACP <=> NADP + 3-Hydroxyoctodecanoyl-ACP  (cytosol)
   Genes: ASA_RS00900 and ASA_RS10160 and ASA_RS10280

205. isopentadecanoyl-lipoteichoic acid synthesis (n=24), linked, N-acetylglucosamine substituted, EC 2.7.8.-
   24 UDP-N-acetylglucosamine + Isopentadecanoyllipoteichoic acid (n=24), linked, unsubstituted <=> 24 UDP + Isopentadecanoyllipoteichoic acid (n=24), linked, N-acetyl-D-glucosamine  (cytosol)
   Genes: ASA_RS07305

206. rxn04132
   H2O + 5-Hydroxyisourate => CO2 + H+ + (R)-Allantoin  (cytosol)

207. isoheptadecanoyl-lipoteichoic acid synthesis (n=24), linked, N-acetylglucosamine substituted, EC 2.7.8.-
   24 UDP-N-acetylglucosamine + Isoheptadecanoyllipoteichoic acid (n=24), linked, unsubstituted <=> 24 UDP + Isoheptadecanoyllipoteichoic acid (n=24), linked, N-acetyl-D-glucosamine  (cytosol)
   Genes: ASA_RS07305

208. FACOAL140(ISO), EC 6.2.1.3
   ATP + CoA + fa1 => PPi + AMP + fa1coa  (cytosol)
   Genes: ASA_RS12065 and ASA_RS00905 and ASA_RS10475 and ASA_RS16690 and ASA_RS05550 and ASA_RS03700

209. isotetradecanoyl-lipoteichoic acid synthesis (n=24), linked, glucose substituted, EC 2.4.1.52
   24 UDP-glucose + Isotetradecanoyllipoteichoic acid (n=24), linked, unsubstituted <=> 24 UDP + Isotetradecanoyllipoteichoic acid (n=24), linked, glucose substituted  (cytosol)
   Genes: ASA_RS07335

210. beta-glucosidase (methyl-alpha-D-glucoside), EC 3.2.1.21
   H2O + alpha-Methyl-D-glucoside <=> D-Glucose + Methanol  (cytosol)
   Genes: ASA_RS02505 and ASA_RS12715

211. beta-glucosidase, EC 3.2.1.21
   H2O + beta-Methylglucoside <=> D-Glucose + Methanol  (cytosol)
   Genes: ASA_RS02505 and ASA_RS12715

212. Glycerone phosphate phosphohydrolase (alkaline optimum), EC 3.1.3.1, 3.1.3.2
   H2O + Glycerone-phosphate => Phosphate + Glycerone  (cytosol)
   Genes: ASA_RS07740 and ASA_RS07745

213. glycerol-3-phosphate: acyl-coa acyltransferase (16:0), EC 2.3.1.15
   H+ + Glycerol-3-phosphate + Palmitoyl-CoA => CoA + 1-hexadecanoyl-sn-glycerol 3-phosphate  (cytosol)
   Genes: ASA_RS20830 or (ASA_RS02315 and ASA_RS10295)

214. palmitoyl-1-acylglycerol-3-phosphate O-acyltransferase, EC 2.3.1.51
   Palmitoyl-CoA + 1-hexadecanoyl-sn-glycerol 3-phosphate => CoA + 1,2-dihexadecanoyl-sn-glycerol 3-phosphate  (cytosol)
   Genes: ASA_RS02840

215. FACOAL170(ISO), EC 6.2.1.3
   ATP + CoA + fa11 => PPi + AMP + fa11coa  (cytosol)
   Genes: ASA_RS12065 and ASA_RS00905 and ASA_RS10475 and ASA_RS16690 and ASA_RS05550 and ASA_RS03700

216. isohexadecanoyl-lipoteichoic acid synthesis (n=24), linked, glucose substituted, EC 2.4.1.52
   24 UDP-glucose + Isohexadecanoyllipoteichoic acid (n=24), linked, unsubstituted <=> 24 UDP + Isohexadecanoyllipoteichoic acid (n=24), linked, glucose substituted  (cytosol)
   Genes: ASA_RS07335

217. isoheptadecanoyl-lipoteichoic acid synthesis (n=24), linked, glucose substituted, EC 2.4.1.52
   24 UDP-glucose + Isoheptadecanoyllipoteichoic acid (n=24), linked, unsubstituted <=> 24 UDP + Isoheptadecanoyllipoteichoic acid (n=24), linked, glucose substituted  (cytosol)
   Genes: ASA_RS07335

218. stearoyl-lipoteichoic acid synthesis (n=24), linked, N-acetylglucosamine substituted, EC 2.7.8.-
   24 UDP-N-acetylglucosamine + Stearoyllipoteichoic acid (n=24), linked, unsubstituted <=> 24 UDP + Stearoyllipoteichoic acid (n=24), linked, N-acetyl-D-glucosamine  (cytosol)
   Genes: ASA_RS07305

219. FACOAL150(ISO), EC 6.2.1.3
   ATP + CoA + fa3 => PPi + AMP + fa3coa  (cytosol)
   Genes: ASA_RS12065 and ASA_RS00905 and ASA_RS10475 and ASA_RS16690 and ASA_RS05550 and ASA_RS03700

220. Dihydrolipoamide:NAD+ oxidoreductase, EC 1.8.1.4
   NAD + Dihydrolipoamide <=> NADH + H+ + Lipoamide  (cytosol)
   Genes: ASA_RS02225 or ASA_RS02225

221. isohexadecanoyl-lipoteichoic acid synthesis (n=24), linked, N-acetylglucosamine substituted, EC 2.7.8.-
   24 UDP-N-acetylglucosamine + Isohexadecanoyllipoteichoic acid (n=24), linked, unsubstituted <=> 24 UDP + Isohexadecanoyllipoteichoic acid (n=24), linked, N-acetyl-D-glucosamine  (cytosol)
   Genes: ASA_RS07305

222. 1,4-alpha-glucan-branching enzyme
   Phosphate + Glycogen <=> Glucose-1-phosphate + glycogen(n-1)  (cytosol)
   Genes: ASA_RS11430

223. acyl-CoA dehydrogenase (dodecanoyl-CoA)
   NADH + H+ + (2E)-Dodecenoyl-CoA => NAD + Lauroyl-CoA  (cytosol)
   Genes: ASA_RS06700 and ASA_RS13885

224. rxn04133
   H2O + 5-Hydroxyisourate => CO2 + H+ + Allantoin  (cytosol)

225. stearoyl-lipoteichoic acid synthesis (n=24), linked, glucose substituted, EC 2.4.1.52
   24 UDP-glucose + Stearoyllipoteichoic acid (n=24), linked, unsubstituted <=> 24 UDP + Stearoyllipoteichoic acid (n=24), linked, glucose substituted  (cytosol)
   Genes: ASA_RS07335

226. myristoyl-lipoteichoic acid synthesis (n=24), linked, N-acetylglucosamine substituted, EC 2.7.8.-
   24 UDP-N-acetylglucosamine + Myristoyllipoteichoic acid (n=24), linked, unsubstituted <=> 24 UDP + Myristoyllipoteichoic acid (n=24), linked, N-acetyl-D-glucosamine  (cytosol)
   Genes: ASA_RS07305

227. protein-dithiol:NADP+ oxidoreductase, EC 1.8.1.8
   NADP + Protein dithiol <=> NADPH + H+ + Protein disulfide  (cytosol)
   Genes: ASA_RS17395

228. Cystathionine L-homocysteine-lyase (deaminating), EC 4.4.1.8
   H2O + Cystathionine => NH3 + Pyruvate + Homocysteine  (cytosol)
   Genes: ASA_RS15505

229. isotetradecanoyl-lipoteichoic acid synthesis (n=24), linked, N-acetylglucosamine substituted, EC 2.7.8.-
   24 UDP-N-acetylglucosamine + Isotetradecanoyllipoteichoic acid (n=24), linked, unsubstituted <=> 24 UDP + Isotetradecanoyllipoteichoic acid (n=24), linked, N-acetyl-D-glucosamine  (cytosol)
   Genes: ASA_RS07305

230. Methyltransferase, EC 2.1.1.-
   S-Adenosyl-L-methionine + Tetrahydropteroyltri-L-glutamate => S-Adenosyl-homocysteine + H+ + 5-Methyltetrahydropteroyltri-L-glutamate  (cytosol)
   Genes: ASA_RS11680

231. peptide-methionine:thioredoxin-disulfide S-oxidoreductase, EC 1.8.4.12
   H2O + trdox + Peptide-L-methionine <=> trdrd + Peptide-L-methionine (R)-S-oxide  (cytosol)
   Genes: ASA_RS03925

232. hydrogen peroxide reductase (thioredoxin), EC 1.11.1.-
   H2O2 + trdrd => 2 H2O + trdox  (cytosol)
   Genes: ASA_RS21250 and ASA_RS13380 and ASA_RS11420

233. Spermidine synthase
   S-Adenosyl-L-methionine + Putrescine => CO2 + 5-Methylthioadenosine + Spermidine  (cytosol)

234. S-Adenosyl-L-methionine hydrolase, EC 3.3.1.2
   H+ + 5-Methylthioadenosine + L-Homoserine => H2O + S-Adenosyl-L-methionine  (cytosol)